Lipopolysaccharide Biosynthesis / Recycling in Bartonella bacilliformis Ver097
Subsystem of EMBL GEMs Bartonella bacilliformis Ver097, a genome-scale metabolic model of Bartonella bacilliformis Ver097. It holds 17 reactions and 12 genes.
The model file names no subsystems; reactions are grouped by the subsystem or pathway that their identifiers have in BiGG, VMH, KEGG or MetaCyc, so a group may be only a fragment of its pathway.

1. 3-deoxy -D-manno-octulosonic -acid 8-phosphate synthase (KDOPS), EC 2.5.1.55
   D-Arabinose 5-phosphate + H2O + Phosphoenolpyruvate -> 3-Deoxy-D-manno-octulosonate 8-phosphate + Phosphate  (cytosol)
   Genes: WP_041849396.1

2. 3-deoxy-manno-octulosonate-8-phosphatase (KDOPP), EC 3.1.3.45
   H2O + 3-Deoxy-D-manno-octulosonate 8-phosphate -> 3-Deoxy-D-manno-2-octulosonate + Phosphate  (cytosol)

3. 3-deoxy-manno-octulosonate cytidylyltransferase (KDOCT2), EC 2.7.7.38
   CTP + 3-Deoxy-D-manno-2-octulosonate -> CMP-3-deoxy-D-manno-octulosonate + Diphosphate  (cytosol)
   Genes: WP_041848885.1

4. 3-deoxy-D-manno-octulosonic acid transferase (MOAT), EC 2.4.99.12
   CMP-3-deoxy-D-manno-octulosonate + 2,3,2'3'-Tetrakis(beta-hydroxymyristoyl)-D-glucosaminyl-1,6-beta-D-glucosamine 1,4'-bisphosphate -> CMP + H+ + KDO-lipid IV(A)  (cytosol)
   Genes: WP_041848857.1

5. 3-deoxy-D-manno-octulosonic acid transferase (MOAT2), EC 2.4.99.13
   CMP-3-deoxy-D-manno-octulosonate + KDO-lipid IV(A) -> CMP + H+ + KDO(2)-lipid IV(A)  (cytosol)
   Genes: WP_041848857.1

6. Endotoxin Synthesis (lauroyl transferase) (EDTXS1), EC 2.3.1.241
   Dodecanoyl-ACP (n-C12:0ACP) + KDO(2)-lipid IV(A) -> Acyl carrier protein + KDO(2)-lipid IV(A) with laurate  (cytosol)
   Genes: WP_080772762.1

7. UDP-N-acetylglucosamine acyltransferase (UAGAAT), EC 2.3.1.129
   (R)-3-Hydroxytetradecanoyl-[acyl-carrier protein] + UDP-N-acetyl-D-glucosamine <-> Acyl carrier protein + UDP-3-O-(3-hydroxytetradecanoyl)-N-acetylglucosamine  (cytosol)
   Genes: WP_041849440.1 or (WP_041849370.1 and WP_041849440.1)

8. UDP-3-O-acetylglucosamine deacetylase (UHGADA), EC 3.5.1.108
   H2O + UDP-3-O-(3-hydroxytetradecanoyl)-N-acetylglucosamine -> Acetate + UDP-3-O-(3-hydroxytetradecanoyl)-D-glucosamine  (cytosol)
   Genes: WP_041849714.1

9. UDP-3-O-(3-hydroxymyristoyl)glucosamine acyltransferase (U23GAAT), EC 2.3.1.191
   (R)-3-Hydroxytetradecanoyl-[acyl-carrier protein] + UDP-3-O-(3-hydroxytetradecanoyl)-D-glucosamine -> Acyl carrier protein + H+ + UDP-2,3-bis(3-hydroxytetradecanoyl)glucosamine  (cytosol)
   Genes: WP_041849438.1

10. Lipid A disaccaride synthase (LPADSS), EC 2.4.1.182
   2,3-Bis(3-hydroxytetradecanoyl)-beta-D-glucosaminyl 1-phosphate + UDP-2,3-bis(3-hydroxytetradecanoyl)glucosamine -> H+ + Lipid A Disaccharide + UDP  (cytosol)
   Genes: WP_041849442.1

11. Tetraacyldisaccharide 4'kinase (TDSK), EC 2.7.1.130
   ATP + Lipid A Disaccharide -> ADP + H+ + 2,3,2'3'-Tetrakis(beta-hydroxymyristoyl)-D-glucosaminyl-1,6-beta-D-glucosamine 1,4'-bisphosphate  (cytosol)
   Genes: WP_041848856.1

12. UDP-sugar hydrolase (USHD), EC 3.6.1.54
   H2O + UDP-2,3-bis(3-hydroxytetradecanoyl)glucosamine -> 2 H+ + 2,3-Bis(3-hydroxytetradecanoyl)-beta-D-glucosaminyl 1-phosphate + UMP  (cytosol)

13. Endotoxin Synthesis (myristoyl transferase) (EDTXS2), EC 2.3.1.243
   KDO(2)-lipid IV(A) with laurate + Myristoyl-ACP (n-C14:0ACP) -> Acyl carrier protein + KDO(2)-lipid (A)  (cytosol)

14. Lipid A transport via ABC system (periplasm) (LIPAabcpp)
   ATP [cytosol] + H2O [cytosol] + KDO(2)-lipid (A) [cytosol] -> ADP [cytosol] + H+ [cytosol] + Phosphate [cytosol] + KDO(2)-lipid (A) [periplasm]
   Genes: WP_041848974.1 or WP_041849355.1

15. Phosphoethanolamine transferase (c-C16:1) (PETNT161pp)
   KDO(2)-lipid (A) + Phosphatidylethanolamine (dihexadec-9enoyl, n-C16:1) -> 1,2-Diacyl-sn-glycerol (dihexadec-9-enoyl, n-C16:1) + Phosphoethanolamine KDO(2)-lipid (A)  (periplasm)

16. Phosphoethanolamine lipid A transport via vector (periplasm to extracellular) (ENLIPAtex)
   Phosphoethanolamine KDO(2)-lipid (A) [periplasm] -> Phosphoethanolamine KDO(2)-lipid (A) [extracellular space]

17. Phosphoethanolamine transferase (c-C16:1) (PETNT181pp)
   KDO(2)-lipid (A) + Phosphatidylethanolamine (dioctadec-11-enoyl, n-C18:1) -> 1,2-Diacyl-sn-glycerol (dioctadec-11-enoyl, n-C18:1) + Phosphoethanolamine KDO(2)-lipid (A)  (periplasm)

Genes: WP_080772762.1, WP_041848885.1, WP_041849396.1, WP_041848974.1, WP_041849355.1, WP_041849442.1, WP_041848857.1, WP_041848856.1, WP_041849438.1, WP_041849440.1, WP_041849370.1, WP_041849714.1